A KEGG organism pathway
Organism: Actinoplanes sp. N902-109 (Prokaryotes > Bacteria > Actinomycetota > Actinoplanes)
Genes are placed on KEGG's reference pathway by orthology. The organism may not use every step.

[Reactions]
* L-4-Hydroxyphenylglycine + L-Arginine + L-Serine => Nocardicin G. 5 ATP + 3 L-4-Hydroxyphenylglycine + L-Arginine + L-Serine + H2O <=> 5 AMP + 5 Diphosphate + Nocardicin G + L-4-Hydroxyphenylglycyl-L-arginine (R10880). Catalysed by MbtH protein: L083_1565, L083_5720, L083_5572.
* L-Aspartate => 4-Phospho-L-aspartate. ATP + L-Aspartate <=> ADP + 4-Phospho-L-aspartate (R00480, EC 2.7.2.4). Catalysed by aspartate kinase: ask (L083_7922), L083_4622.
* Sulfate => Adenylyl sulfate. ATP + Sulfate <=> Diphosphate + Adenylyl sulfate (R00529, EC 2.7.7.4). Catalysed by sulfate adenylyltransferase subunit 1: L083_7538; sulfate adenylyltransferase subunit 2: cysD (L083_7539); sulfate adenylyltransferase: sat1 (L083_1069).
* Pyruvate + L-Aspartate 4-semialdehyde => (2S,4S)-4-Hydroxy-2,3,4,5-tetrahydrodipicolinate. L-Aspartate 4-semialdehyde + Pyruvate <=> (2S,4S)-4-Hydroxy-2,3,4,5-tetrahydrodipicolinate + H2O (R10147, EC 4.3.3.7). Catalysed by 4-hydroxy-tetrahydrodipicolinate synthase: L083_2738, dapA (L083_6788).
* (2S,4S)-4-Hydroxy-2,3,4,5-tetrahydrodipicolinate => 2,3,4,5-Tetrahydrodipicolinate. 2,3,4,5-Tetrahydrodipicolinate + NAD+ + H2O <=> (2S,4S)-4-Hydroxy-2,3,4,5-tetrahydrodipicolinate + NADH + H+ (R04198, EC 1.17.1.8). Catalysed by 4-hydroxy-tetrahydrodipicolinate reductase: dapB (L083_6792).
* (2S,4S)-4-Hydroxy-2,3,4,5-tetrahydrodipicolinate => 2,3,4,5-Tetrahydrodipicolinate. 2,3,4,5-Tetrahydrodipicolinate + NADP+ + H2O <=> (2S,4S)-4-Hydroxy-2,3,4,5-tetrahydrodipicolinate + NADPH + H+ (R04199, EC 1.17.1.8). Catalysed by 4-hydroxy-tetrahydrodipicolinate reductase: dapB.
* (S)-4-Hydroxymandelate => 4-Hydroxyphenylglyoxylate. (S)-4-Hydroxymandelate + Oxygen <=> 4-Hydroxyphenylglyoxylate + Hydrogen peroxide (R06633, EC 1.1.3.46). Catalysed by 4-hydroxymandelate oxidase: L083_5468, L083_7109.

[Other genes on the map]
* L083_1832: aspartate-semialdehyde dehydrogenase [K00133; EC 1.2.1.11]
* asd2 (L083_7923): aspartate-semialdehyde dehydrogenase [K00133; EC 1.2.1.11]
* asd1 (L083_4623): aspartate-semialdehyde dehydrogenase [K00133; EC 1.2.1.11]

The pathway described above: Monobactam biosynthesis - Actinoplanes sp. N902-109
KEGG pathway actn00261
Class: Metabolism > Biosynthesis of other secondary metabolites
